One subsystem of Mada106 (Talon-Jost/SynCom), a genome-scale metabolic model of an organism or community that the file does not name: 4 reactions and 1 gene.

- H+ + O2 + NADH + Lathosterol => 2 H2O + NAD + Provitamin D3 in the cytosol. 5alpha-cholest-7-en-3beta-ol, NADH:oxygen 5-oxidoreductase (EC 1.14.19.20, 1.14.21.6), encoded by gnl_DSMZ_unitig_0_quiver_consensus_1466153_1465077.
- H+ + O2 + NADPH + Lathosterol => 2 H2O + NADP + Provitamin D3 in the cytosol. 5alpha-cholest-7-en-3beta-ol, NADPH:oxygen 5-oxidoreductase (EC 1.14.19.20, 1.14.21.6), encoded by gnl_DSMZ_unitig_0_quiver_consensus_1466153_1465077.
- NADP + Episterol <=> NADPH + 5,7,24(28)-Ergostatrienol in the cytosol. 5alpha-cholest-7-en-3beta-ol, NAD(P)H:oxygen 5-oxidoreductase (EC 1.14.19.20, 1.14.21.6), encoded by gnl_DSMZ_unitig_0_quiver_consensus_1466153_1465077.
- NADP + Episterol <=> H+ + NADPH + 5-Dehydroepisterol in the cytosol. 5alpha-cholest-7-en-3beta-ol, NAD(P)H:oxygen 5-oxidoreductase (EC 1.14.19.20, 1.14.21.6), encoded by gnl_DSMZ_unitig_0_quiver_consensus_1466153_1465077.

Subsystem: 24-epi-campesterol, fucosterol, and clionasterol biosynthesis (diatoms)